A KEGG organism pathway
Organism: Borrelia duttonii (Prokaryotes > Bacteria > Spirochaetota > Borrelia)
The steps and any description are KEGG's general ones. This genome's genes are matched to them by orthology.

## Reaction sequence 1
Step 1: UMP <=> UDP. ATP + UMP <=> ADP + UDP (R00158, EC 2.7.4.22). Catalysed by uridylate kinase: smbA (BDU_575).
Step 2: UDP <=> UTP. ATP + UDP <=> ADP + UTP (R00156, EC 2.7.4.6). Catalysed by nucleoside-diphosphate kinase: ndk (BDU_466).
Step 3: UTP => CTP. ATP + UTP + Ammonia <=> ADP + Orthophosphate + CTP (R00571, EC 6.3.4.2). Catalysed by CTP synthase: pyrG (BDU_579). Alternatively: ATP + UTP + L-Glutamine + H2O <=> ADP + Orthophosphate + CTP + L-Glutamate (R00573, EC 6.3.4.2). Catalysed by CTP synthase: pyrG.
Step 4: CTP <=> CDP. ATP + CDP <=> ADP + CTP (R00570, EC 2.7.4.6). Catalysed by nucleoside-diphosphate kinase: ndk.

## Reaction sequence 2
Step 1: Pantothenate => D-4'-Phosphopantothenate. ATP + Pantothenate <=> ADP + D-4'-Phosphopantothenate (R03018, EC 2.7.1.33). Catalysed by type III pantothenate kinase: BDU_526.
Step 2: D-4'-Phosphopantothenate => (R)-4'-Phosphopantothenoyl-L-cysteine. CTP + D-4'-Phosphopantothenate + L-Cysteine <=> CMP + Diphosphate + (R)-4'-Phosphopantothenoyl-L-cysteine (R04231, EC 6.3.2.5). Catalysed by phosphopantothenoylcysteine decarboxylase / phosphopantothenate---cysteine ligase: dfp (BDU_820).
Step 3: (R)-4'-Phosphopantothenoyl-L-cysteine => Pantetheine 4'-phosphate. (R)-4'-Phosphopantothenoyl-L-cysteine <=> Pantetheine 4'-phosphate + CO2 (R03269, EC 4.1.1.36). Catalysed by phosphopantothenoylcysteine decarboxylase / phosphopantothenate---cysteine ligase: dfp.
Step 4: Pantetheine 4'-phosphate => Dephospho-CoA. ATP + Pantetheine 4'-phosphate <=> Diphosphate + Dephospho-CoA (R03035, EC 2.7.7.3). Catalysed by pantetheine-phosphate adenylyltransferase: kdtB (BDU_704).
Step 5: Dephospho-CoA => CoA. ATP + Dephospho-CoA <=> ADP + CoA (R00130, EC 2.7.1.24). Catalysed by dephospho-CoA kinase: coaE (BDU_549).

## Reaction sequence 3
Step 1: IMP => N6-(1,2-Dicarboxyethyl)-AMP. GTP + IMP + L-Aspartate <=> GDP + Orthophosphate + N6-(1,2-Dicarboxyethyl)-AMP (R01135, EC 6.3.4.4). Catalysed by adenylosuccinate synthase: purA (BDU_419).
Step 2: N6-(1,2-Dicarboxyethyl)-AMP => AMP. N6-(1,2-Dicarboxyethyl)-AMP <=> Fumarate + AMP (R01083, EC 4.3.2.2). Catalysed by adenylosuccinate lyase: purB (BDU_420).
Step 3: AMP => ADP. ATP + AMP <=> 2 ADP (R00127, EC 2.7.4.3). Catalysed by adenylate kinase: adk (BDU_411).
Step 4: ADP => ATP. ATP + NDP <=> ADP + Nucleoside triphosphate (R00331, EC 2.7.4.6). Catalysed by nucleoside-diphosphate kinase: ndk.

## Reaction sequence 4 (genes listed for only part of it)
Step 1: Tetrahydrofolate => 5,10-Methylenetetrahydrofolate. 5,10-Methylenetetrahydrofolate + Glycine + H2O <=> Tetrahydrofolate + L-Serine (R00945, EC 2.1.2.1). Catalysed by glycine hydroxymethyltransferase: glyA (BDU_602).
Step 2: 5,10-Methylenetetrahydrofolate <=> 5,10-Methenyltetrahydrofolate. 5,10-Methylenetetrahydrofolate + NADP+ <=> 5,10-Methenyltetrahydrofolate + NADPH (R01220, EC 1.5.1.5). Catalysed by methylenetetrahydrofolate dehydrogenase (NADP+) / methenyltetrahydrofolate cyclohydrolase: folD (BDU_31).
Step 3: 5,10-Methenyltetrahydrofolate <=> 10-Formyltetrahydrofolate. 5,10-Methenyltetrahydrofolate + H2O <=> 10-Formyltetrahydrofolate + H+ (R01655, EC 3.5.4.9). Catalysed by methylenetetrahydrofolate dehydrogenase (NADP+) / methenyltetrahydrofolate cyclohydrolase: folD.
Step 4: 10-Formyltetrahydrofolate => Tetrahydrofolate. Reaction R00943. No gene is listed for this step.

## Further reactions
* L-Glutamate => L-Glutamyl-tRNA(Glu). tRNA(Glu) + L-Glutamate + ATP <=> L-Glutamyl-tRNA(Glu) + Diphosphate + AMP (R05578, EC 6.1.1.17). Catalysed by glutamyl-tRNA synthetase: gltX (BDU_367).
* Nicotinate D-ribonucleotide => Deamino-NAD+. ATP + Nicotinate D-ribonucleotide <=> Diphosphate + Deamino-NAD+ (R03005, EC 2.7.7.18). Catalysed by nicotinate-nucleotide adenylyltransferase: nadD (BDU_787).
* Deamino-NAD+ => NAD+. ATP + Deamino-NAD+ + L-Glutamine + H2O <=> AMP + Diphosphate + NAD+ + L-Glutamate (R00257, EC 6.3.5.1). Catalysed by NAD+ synthase (glutamine-hydrolysing): BDU_522.
* D-Fructose 6-phosphate => D-Mannose 6-phosphate. D-Mannose 6-phosphate <=> D-Fructose 6-phosphate (R00772, EC 5.3.1.8). Catalysed by mannose-6-phosphate isomerase: manA (BDU_401).
* D-Glucose 1-phosphate => UDP-glucose. UTP + D-Glucose 1-phosphate <=> Diphosphate + UDP-glucose (R00289, EC 2.7.7.9). Catalysed by UTP--glucose-1-phosphate uridylyltransferase: gtaB (BDU_207), BDU_9.
* NAD+ => NADP+. ATP + NAD+ <=> ADP + NADP+ (R00104, EC 2.7.1.23). Catalysed by NAD+ kinase: BDU_314.
* UDP-glucuronate <=> UDP-D-galacturonate (R01385, EC 5.1.3.6). Catalysed by UDP-glucuronate 4-epimerase: BDU_442.
* Pyridoxal <=> Pyridoxal phosphate. ATP + Pyridoxal <=> ADP + Pyridoxal phosphate (R00174, EC 2.7.1.35). Catalysed by pyridoxine kinase: pdxK (BDU_772).
* L-Methionine => S-Adenosyl-L-methionine. Orthophosphate + Diphosphate + S-Adenosyl-L-methionine <=> ATP + L-Methionine + H2O (R00177, EC 2.5.1.6). Catalysed by S-adenosylmethionine synthetase: metK (BDU_371).
* Nicotinamide => Nicotinate. Nicotinamide + H2O <=> Nicotinate + Ammonia (R01268, EC 3.5.1.19). Catalysed by nicotinamidase/pyrazinamidase: pncA (BDU_1138).
* Nicotinate => Nicotinate D-ribonucleotide. Nicotinate D-ribonucleotide + Diphosphate + ADP + Orthophosphate <=> Nicotinate + 5-Phospho-alpha-D-ribose 1-diphosphate + ATP + H2O + H+ (R01724, EC 6.3.4.21). Catalysed by nicotinate phosphoribosyltransferase: BDU_639.
* Pyridoxine <=> Pyridoxine phosphate. ATP + Pyridoxine <=> ADP + Pyridoxine phosphate (R01909, EC 2.7.1.35). Catalysed by pyridoxine kinase: pdxK.

This pathway is Biosynthesis of cofactors - Borrelia duttonii.
KEGG pathway bdu01240
Class: Pathway map

## Modules complete in this genome
* Adenine ribonucleotide biosynthesis, IMP => ADP,ATP (M00049)
* Pyrimidine ribonucleotide biosynthesis, UMP => UDP/UTP,CDP/CTP (M00052)
* Coenzyme A biosynthesis, pantothenate => CoA (M00120)
